Methane metabolism in an organism or community that the file does not name
Subsystem of marinum_protein (tomstoten/bionetwork_project), a genome-scale metabolic model of an organism or community that the file does not name. It holds 3 reactions and 5 genes.
The model file names no subsystems; reactions are grouped by the subsystem or pathway that their identifiers have in BiGG, VMH, KEGG or MetaCyc, so a group may be only a fragment of its pathway.
Gene identifiers with a prefix, such as mcr:MCFN_02520, appear to be sequence matches in KEGG and can belong to other species.

1. 5,10-methylenetetrahydromethanopterin:glycine hydroxymethyltransferase (rxn15964_c), EC 2.1.2.-, 2.1.2.1
   H4MPT + L-Serine <-> 5,10-Methylenetetrahydromethanopterin + H2O + Glycine  (cytosol)
   Genes: mcr:MCFN_02520 or fnc:HMPREF0946_01282

2. Fructose-Bisphosphate Aldolase, Putative (rxn31335_c), EC 4.1.2.13
   Glycerone-phosphate + Glyceraldehyde3-phosphate <-> D-fructose-1,6-bisphosphate  (cytosol)
   Genes: mans:FRW55_00310 or mhn:MHP168_014

3. Phosphofructokinase (rxn34257_c), EC 2.7.1.11
   ATP + D-fructose-6-phosphate <-> ADP + H+ + D-fructose-1,6-bisphosphate  (cytosol)
   Genes: mlac:CP520_00420